Microbial metabolism in diverse environments - Staphylococcus schleiferi 2317-03
KEGG pathway sscz01120
Organism: Staphylococcus schleiferi 2317-03 (Prokaryotes > Bacteria > Bacilli > Staphylococcus)
Derived from the reference map by orthology, which does not show that the pathway is active here.
Class: Pathway map

Pentose phosphate pathway (Pentose phosphate cycle) (module M00004, complete in this genome):
1) beta-D-Glucose 6-phosphate <=> D-Glucono-1,5-lactone 6-phosphate. beta-D-Glucose 6-phosphate + NADP+ <=> D-Glucono-1,5-lactone 6-phosphate + NADPH + H+ (R02736, EC 1.1.1.363, 1.1.1.49). Catalysed by glucose-6-phosphate 1-dehydrogenase: RN70_06425. Alternatively: beta-D-Glucose 6-phosphate + NAD+ <=> D-Glucono-1,5-lactone 6-phosphate + NADH + H+ (R10907, EC 1.1.1.363). Catalysed by glucose-6-phosphate 1-dehydrogenase: RN70_06425.
2) D-Glucono-1,5-lactone 6-phosphate <=> 6-Phospho-D-gluconate. D-Glucono-1,5-lactone 6-phosphate + H2O <=> 6-Phospho-D-gluconate (R02035, EC 3.1.1.31). Catalysed by 6-phosphogluconolactonase: RN70_04330.
3) 6-Phospho-D-gluconate <=> D-Ribulose 5-phosphate. 6-Phospho-D-gluconate + NADP+ <=> D-Ribulose 5-phosphate + CO2 + NADPH + H+ (R01528, EC 1.1.1.44). Catalysed by 6-phosphogluconate dehydrogenase: RN70_06415. Alternatively: 6-Phospho-D-gluconate + NAD+ <=> D-Ribulose 5-phosphate + CO2 + NADH + H+ (R10221, EC 1.1.1.343). Catalysed by 6-phosphogluconate dehydrogenase: RN70_06415.
4) D-Ribulose 5-phosphate <=> D-Xylulose 5-phosphate (R01529, EC 5.1.3.1). Catalysed by ribulose-phosphate 3-epimerase: RN70_08215.
5) From the product of step 3: D-Ribulose 5-phosphate <=> D-Ribose 5-phosphate. D-Ribose 5-phosphate <=> D-Ribulose 5-phosphate (R01056, EC 5.3.1.6). Catalysed by ribose 5-phosphate isomerase A: RN70_02825.
6) D-Ribose 5-phosphate + D-Xylulose 5-phosphate <=> Sedoheptulose 7-phosphate + D-Glyceraldehyde 3-phosphate. Sedoheptulose 7-phosphate + D-Glyceraldehyde 3-phosphate <=> D-Ribose 5-phosphate + D-Xylulose 5-phosphate (R01641, EC 2.2.1.1). Catalysed by transketolase: RN70_07385.
7) Sedoheptulose 7-phosphate + D-Glyceraldehyde 3-phosphate <=> D-Erythrose 4-phosphate + D-Fructose 6-phosphate (R08575, EC 2.2.1.2). Catalysed by transaldolase: RN70_05135.
8) D-Erythrose 4-phosphate + D-Xylulose 5-phosphate <=> D-Fructose 6-phosphate + D-Glyceraldehyde 3-phosphate. D-Fructose 6-phosphate + D-Glyceraldehyde 3-phosphate <=> D-Erythrose 4-phosphate + D-Xylulose 5-phosphate (R01067, EC 2.2.1.1). Catalysed by transketolase: RN70_07385.
9) D-Fructose 6-phosphate <=> alpha-D-Glucose 6-phosphate. alpha-D-Glucose 6-phosphate <=> D-Fructose 6-phosphate (R13199, EC 5.3.1.9). Catalysed by glucose-6-phosphate isomerase: RN70_09425.
10) alpha-D-Glucose 6-phosphate <=> beta-D-Glucose 6-phosphate (R02739, EC 5.3.1.9). Catalysed by glucose-6-phosphate isomerase: RN70_09425.

Formaldehyde assimilation, ribulose monophosphate pathway (module M00345, complete in this genome):
1) D-Ribulose 5-phosphate + Formaldehyde <=> D-arabino-Hex-3-ulose 6-phosphate (R05338, EC 4.1.2.43). Catalysed by 3-hexulose-6-phosphate synthase: RN70_11130.
2) D-arabino-Hex-3-ulose 6-phosphate <=> D-Fructose 6-phosphate (R05339, EC 5.3.1.27). Catalysed by 6-phospho-3-hexuloisomerase: RN70_11125.
3) D-Fructose 6-phosphate <=> D-Fructose 1,6-bisphosphate. ATP + D-Fructose 6-phosphate <=> ADP + D-Fructose 1,6-bisphosphate (R00756, EC 2.7.1.11). Catalysed by 6-phosphofructokinase 1: RN70_05530.
4) D-Fructose 1,6-bisphosphate <=> D-Glyceraldehyde 3-phosphate. D-Fructose 1,6-bisphosphate <=> Glycerone phosphate + D-Glyceraldehyde 3-phosphate (R01068, EC 4.1.2.13). Catalysed by fructose-bisphosphate aldolase, class I: RN70_01735; fructose-bisphosphate aldolase, class II: RN70_03755.

Phosphate acetyltransferase-acetate kinase pathway, acetyl-CoA => acetate (module M00579, complete in this genome):
1) Acetyl-CoA <=> Acetyl phosphate. Acetyl-CoA + Orthophosphate <=> CoA + Acetyl phosphate (R00230, EC 2.3.1.8). Catalysed by phosphate acetyltransferase: eutD (RN70_11020).
2) Acetyl phosphate <=> Acetate. ATP + Acetate <=> ADP + Acetyl phosphate (R00315, EC 2.7.2.1). Catalysed by acetate kinase: RN70_05465.

Reductive pentose phosphate cycle (Calvin cycle) (module M00165, partly present):
1) CO2 + D-Ribulose 1,5-bisphosphate <=> 3-Phospho-D-glycerate. Reaction R00024. No gene is listed for this step.
2) 3-Phospho-D-glycerate <=> 3-Phospho-D-glyceroyl phosphate. ATP + 3-Phospho-D-glycerate <=> ADP + 3-Phospho-D-glyceroyl phosphate (R01512, EC 2.7.2.3). Catalysed by phosphoglycerate kinase: RN70_10140.
3) 3-Phospho-D-glyceroyl phosphate <=> D-Glyceraldehyde 3-phosphate. D-Glyceraldehyde 3-phosphate + Orthophosphate + NAD+ <=> 3-Phospho-D-glyceroyl phosphate + NADH + H+ (R01061, EC 1.2.1.12, 1.2.1.59). Catalysed by glyceraldehyde 3-phosphate dehydrogenase (phosphorylating): RN70_10145; glyceraldehyde-3-phosphate dehydrogenase (NAD(P)+) (phosphorylating): RN70_05575. Alternatively: D-Glyceraldehyde 3-phosphate + Orthophosphate + NADP+ <=> 3-Phospho-D-glyceroyl phosphate + NADPH + H+ (R01063, EC 1.2.1.59). Catalysed by glyceraldehyde-3-phosphate dehydrogenase (NAD(P)+) (phosphorylating): RN70_05575.
4) D-Glyceraldehyde 3-phosphate <=> Glycerone phosphate (R01015, EC 5.3.1.1). Catalysed by triosephosphate isomerase (TIM): tpiA (RN70_10135).
5) D-Glyceraldehyde 3-phosphate + Glycerone phosphate <=> D-Fructose 1,6-bisphosphate. Reaction R01068 (RN70_01735, RN70_03755), as in step 4 of module M00345.
6) D-Fructose 1,6-bisphosphate <=> D-Fructose 6-phosphate. D-Fructose 1,6-bisphosphate + H2O <=> D-Fructose 6-phosphate + Orthophosphate (R00762, EC 3.1.3.11). Catalysed by fructose-1,6-bisphosphatase III: RN70_02345.
7) D-Fructose 6-phosphate + D-Glyceraldehyde 3-phosphate <=> D-Erythrose 4-phosphate + D-Xylulose 5-phosphate. Reaction R01067 (RN70_07385), as in step 8 of module M00004.
8) D-Erythrose 4-phosphate + Glycerone phosphate <=> Sedoheptulose 1,7-bisphosphate. Sedoheptulose 1,7-bisphosphate <=> Glycerone phosphate + D-Erythrose 4-phosphate (R01829, EC 4.1.2.13). Catalysed by fructose-bisphosphate aldolase, class I: RN70_01735; fructose-bisphosphate aldolase, class II: RN70_03755.
9) From the product of step 7: D-Erythrose 4-phosphate + D-Fructose 6-phosphate <=> Sedoheptulose 7-phosphate + D-Glyceraldehyde 3-phosphate. Reaction R08575 (RN70_05135), as in step 7 of module M00004.
10) From the product of step 8: Sedoheptulose 1,7-bisphosphate <=> Sedoheptulose 7-phosphate. Reaction R01845. No gene is listed for this step.
11) Sedoheptulose 7-phosphate + D-Glyceraldehyde 3-phosphate <=> D-Ribose 5-phosphate + D-Xylulose 5-phosphate. Reaction R01641 (RN70_07385), as in step 6 of module M00004.
12) D-Ribose 5-phosphate <=> D-Ribulose 5-phosphate. Reaction R01056 (RN70_02825), as in step 5 of module M00004.
13) From the product of step 11: D-Xylulose 5-phosphate <=> D-Ribulose 5-phosphate. Reaction R01529 (RN70_08215), as in step 4 of module M00004.
14) D-Ribulose 5-phosphate <=> D-Ribulose 1,5-bisphosphate. Reaction R01523. No gene is listed for this step.

Reductive citrate cycle (Arnon-Buchanan cycle) (module M00173, partly present):
1) Acetyl-CoA <=> Pyruvate. 2 Reduced ferredoxin + Acetyl-CoA + CO2 + 2 H+ <=> 2 Oxidized ferredoxin + Pyruvate + CoA (R01196, EC 1.2.7.11). Catalysed by 2-oxoglutarate/2-oxoacid ferredoxin oxidoreductase subunit alpha: RN70_07780; 2-oxoglutarate/2-oxoacid ferredoxin oxidoreductase subunit beta: RN70_07775.
2) Pyruvate <=> Phosphoenolpyruvate. ATP + Pyruvate + Orthophosphate <=> AMP + Phosphoenolpyruvate + Diphosphate (R00206, EC 2.7.9.1). Catalysed by pyruvate, orthophosphate dikinase: RN70_11830.
3) Phosphoenolpyruvate <=> Oxaloacetate. Reaction R00345. No gene is listed for this step.
- Alternative to steps 2-3: Pyruvate <=> Oxaloacetate. ATP + Pyruvate + HCO3- <=> ADP + Orthophosphate + Oxaloacetate (R00344, EC 6.4.1.1). Catalysed by pyruvate carboxylase: RN70_08635.
4) Oxaloacetate <=> (S)-Malate. (S)-Malate + NAD+ <=> Oxaloacetate + NADH + H+ (R00342, EC 1.1.1.37). Catalysed by malate dehydrogenase: RN70_10535.
5) (S)-Malate <=> Fumarate. (S)-Malate <=> Fumarate + H2O (R01082, EC 4.2.1.2). Catalysed by fumarate hydratase, class II: RN70_04825.
6) Fumarate <=> Succinate. Quinone + Succinate <=> Hydroquinone + Fumarate (R02164, EC 1.3.5.1). Catalysed by succinate dehydrogenase flavoprotein subunit: sdhA (RN70_08505); succinate dehydrogenase iron-sulfur subunit: sdhB (RN70_08500); succinate dehydrogenase cytochrome b subunit: RN70_08510.
7) Succinate <=> Succinyl-CoA. ATP + Succinate + CoA <=> ADP + Orthophosphate + Succinyl-CoA (R00405, EC 6.2.1.5). Catalysed by succinyl-CoA synthetase alpha subunit: RN70_08065; succinyl-CoA synthetase beta subunit: sucC (RN70_08070).
8) Succinyl-CoA <=> 2-Oxoglutarate. 2 Reduced ferredoxin + Succinyl-CoA + CO2 + 2 H+ <=> 2 Oxidized ferredoxin + 2-Oxoglutarate + CoA (R01197, EC 1.2.7.11, 1.2.7.3). Catalysed by 2-oxoglutarate/2-oxoacid ferredoxin oxidoreductase subunit alpha: RN70_07780; 2-oxoglutarate/2-oxoacid ferredoxin oxidoreductase subunit beta: RN70_07775.
9) 2-Oxoglutarate <=> Isocitrate. Isocitrate + NADP+ <=> 2-Oxoglutarate + CO2 + NADPH + H+ (R00267, EC 1.1.1.42). Catalysed by isocitrate dehydrogenase: RN70_05545.
10) Isocitrate <=> cis-Aconitate. Isocitrate <=> cis-Aconitate + H2O (R01900, EC 4.2.1.3). Catalysed by aconitate hydratase A / 2-methylisocitrate dehydratase: RN70_07345.
11) cis-Aconitate <=> Citrate. Citrate <=> cis-Aconitate + H2O (R01325, EC 4.2.1.3). Catalysed by aconitate hydratase A / 2-methylisocitrate dehydratase: RN70_07345.
12) Citrate <=> (3S)-Citryl-CoA. Reaction R01322. No gene is listed for this step.
13) (3S)-Citryl-CoA <=> Oxaloacetate + Acetyl-CoA. Reaction R00354. No gene is listed for this step.

Methylcitrate cycle (module M00982, partly present):
1) Oxaloacetate + Propanoyl-CoA <=> 2-Methylcitrate. 2-Methylcitrate + CoA <=> Propanoyl-CoA + Oxaloacetate + H2O (R00931, EC 2.3.3.5). Catalysed by 2-methylcitrate synthase: RN70_05540.
2) 2-Methylcitrate <=> 2-Methyl-trans-aconitate. Reaction R11263. No gene is listed for this step.
3) 2-Methyl-trans-aconitate <=> (Z)-But-2-ene-1,2,3-tricarboxylate. Reaction R11264. No gene is listed for this step.
4) (Z)-But-2-ene-1,2,3-tricarboxylate <=> (2S,3R)-3-Hydroxybutane-1,2,3-tricarboxylate. (2S,3R)-3-Hydroxybutane-1,2,3-tricarboxylate <=> (Z)-But-2-ene-1,2,3-tricarboxylate + H2O (R04425, EC 4.2.1.99). Catalysed by aconitate hydratase A / 2-methylisocitrate dehydratase: RN70_07345.
5) (2S,3R)-3-Hydroxybutane-1,2,3-tricarboxylate <=> Succinate. Reaction R00409. No gene is listed for this step.
6) Succinate <=> Fumarate. Reaction R02164 (sdhA, sdhB, RN70_08510), as in step 6 of module M00173.
7) Fumarate <=> (S)-Malate. Reaction R01082 (RN70_04825), as in step 5 of module M00173.
8) (S)-Malate <=> Oxaloacetate. Reaction R00342 (RN70_10535), as in step 4 of module M00173. Alternatively: (S)-Malate + Quinone <=> Oxaloacetate + Hydroquinone (R00361, EC 1.1.5.4). Catalysed by malate dehydrogenase (quinone): RN70_01535, RN70_02660.

Assimilatory nitrate reduction, nitrate => ammonia (module M00531, partly present):
1) Nitrate <=> Nitrite. Nitrite + Acceptor + H2O <=> Nitrate + Reduced acceptor (R00798, EC 1.7.99.-). Catalysed by nitrate reductase / nitrite oxidoreductase, alpha subunit: narZ (RN70_02515); nitrate reductase / nitrite oxidoreductase, beta subunit: narH (RN70_02520); nitrate reductase gamma subunit: RN70_02530.
2) Nitrite <=> Ammonia. Ammonia + 3 NAD+ + 2 H2O <=> Nitrite + 3 NADH + 3 H+ (R00787, EC 1.7.1.4). Catalysed by nitrite reductase [NAD(P)H] small subunit: RN70_02505; nitrite reductase [NAD(P)H] large subunit: RN70_02500. Alternatively: Ammonia + 3 NADP+ + 2 H2O <=> Nitrite + 3 NADPH + 3 H+ (R00789, EC 1.7.1.4). Catalysed by nitrite reductase [NAD(P)H] small subunit: RN70_02505; nitrite reductase [NAD(P)H] large subunit: RN70_02500.

Further reactions:
- Acetyl-CoA <=> Malonyl-CoA. ATP + Acetyl-CoA + HCO3- <=> ADP + Orthophosphate + Malonyl-CoA (R00742, EC 6.4.1.2). Catalysed by acetyl-CoA carboxylase, biotin carboxylase subunit: RN70_05920, RN70_06325; acetyl-CoA carboxylase carboxyl transferase subunit alpha: RN70_05525; acetyl-CoA carboxylase carboxyl transferase subunit beta: RN70_05520; acetyl-CoA carboxylase biotin carboxyl carrier protein: RN70_05915, RN70_06320.
- Propenoyl-CoA <=> Propanoyl-CoA. Propanoyl-CoA + NADP+ <=> Propenoyl-CoA + NADPH + H+ (R00919, EC 1.3.1.-). Catalysed by acrylyl-CoA reductase (NADPH): RN70_02635.
- (S)-3-Hydroxybutanoyl-CoA <=> Acetoacetyl-CoA. (S)-3-Hydroxybutanoyl-CoA + NAD+ <=> Acetoacetyl-CoA + NADH + H+ (R01975, EC 1.1.1.35). Catalysed by 3-hydroxyacyl-CoA dehydrogenase: RN70_01590.
- Acetoacetyl-CoA <=> Acetyl-CoA. 2 Acetyl-CoA <=> CoA + Acetoacetyl-CoA (R00238, EC 2.3.1.16, 2.3.1.9). Catalysed by acetyl-CoA C-acetyltransferase: RN70_11105; acetyl-CoA acyltransferase: RN70_01585.
- 2-Hydroxymuconate <=> gamma-Oxalocrotonate (R03966, EC 5.3.2.6). Catalysed by 4-oxalocrotonate tautomerase: RN70_07280.
- Acetaldehyde <=> Acetyl-CoA. Acetaldehyde + CoA + NAD+ <=> Acetyl-CoA + NADH + H+ (R00228, EC 1.2.1.10). Catalysed by acetaldehyde dehydrogenase / alcohol dehydrogenase: RN70_01040.
- 2-Hydroxy-5-methyl-cis,cis-muconate <=> 2-Oxo-5-methyl-cis-muconate (R05389, EC 5.3.2.6). Catalysed by 4-oxalocrotonate tautomerase: RN70_07280.
- Oxaloacetate + Acetyl-CoA <=> Citrate. Citrate + CoA <=> Acetyl-CoA + H2O + Oxaloacetate (R00351, EC 2.3.3.5). Catalysed by 2-methylcitrate synthase: RN70_05540.
- Isocitrate <=> Oxalosuccinate. Isocitrate + NADP+ <=> Oxalosuccinate + NADPH + H+ (R01899, EC 1.1.1.42). Catalysed by isocitrate dehydrogenase: RN70_05545.
- Oxalosuccinate <=> 2-Oxoglutarate. Oxalosuccinate <=> 2-Oxoglutarate + CO2 (R00268, EC 1.1.1.42). Catalysed by isocitrate dehydrogenase: RN70_05545.
- 2-Oxoglutarate <=> L-Glutamate. L-Glutamate + NADP+ + H2O <=> 2-Oxoglutarate + Ammonia + NADPH + H+ (R00248, EC 1.4.1.13). Catalysed by glutamate synthase (NADPH) large chain: RN70_11745; glutamate synthase (NADPH) small chain: RN70_11740.
- 5-Oxopentanoate <=> Glutarate. 5-Oxopentanoate + NAD+ + H2O <=> Glutarate + NADH + H+ (R02401, EC 1.2.1.20). Catalysed by succinate-semialdehyde dehydrogenase / glutarate-semialdehyde dehydrogenase: gabD (RN70_01950).
- Glutaryl-CoA <=> Crotonoyl-CoA. Glutaryl-CoA + Electron-transferring flavoprotein <=> Crotonoyl-CoA + Reduced electron-transferring flavoprotein + CO2 (R02488, EC 1.3.8.6). Catalysed by glutaryl-CoA dehydrogenase: RN70_01595.
- Glycine <=> L-Serine. 5,10-Methylenetetrahydrofolate + Glycine + H2O <=> Tetrahydrofolate + L-Serine (R00945, EC 2.1.2.1). Catalysed by glycine hydroxymethyltransferase: RN70_03815.
- Hydroxypyruvate <=> D-Glycerate. D-Glycerate + NAD+ <=> Hydroxypyruvate + NADH + H+ (R01388, EC 1.1.1.26). Catalysed by glyoxylate reductase: RN70_09580.
- D-Glycerate <=> 2-Phospho-D-glycerate. D-Glycerate + ATP <=> 2-Phospho-D-glycerate + ADP (R08572, EC 2.7.1.165). Catalysed by glycerate 2-kinase: RN70_02365, RN70_10310.
- 2-Phospho-D-glycerate <=> Phosphoenolpyruvate. 2-Phospho-D-glycerate <=> Phosphoenolpyruvate + H2O (R00658, EC 4.2.1.11). Catalysed by enolase 1/2/3: eno (RN70_10125).
- (3S)-3-Hydroxyadipyl-CoA <=> 3-Oxoadipyl-CoA. (3S)-3-Hydroxyadipyl-CoA + NAD+ <=> 3-Oxoadipyl-CoA + NADH + H+ (R06941, EC 1.1.1.157). Catalysed by 3-hydroxybutyryl-CoA dehydrogenase: RN70_00480.
- 3-Oxoadipyl-CoA <=> Succinyl-CoA. Succinyl-CoA + Acetyl-CoA <=> CoA + 3-Oxoadipyl-CoA (R00829, EC 2.3.1.16). Catalysed by acetyl-CoA acyltransferase: RN70_01585.
- Acetate <=> Acetyl-CoA. ATP + Acetate + CoA <=> AMP + Diphosphate + Acetyl-CoA (R00235, EC 6.2.1.1). Catalysed by acetyl-CoA synthetase: RN70_05355.
- Formate + Tetrahydrofolate <=> 10-Formyltetrahydrofolate. Tetrahydrofolate + Formate + ATP <=> ADP + Orthophosphate + 10-Formyltetrahydrofolate (R00943, EC 6.3.4.3). Catalysed by formate--tetrahydrofolate ligase: RN70_05360.
- 10-Formyltetrahydrofolate <=> 5,10-Methenyltetrahydrofolate. 5,10-Methenyltetrahydrofolate + H2O <=> 10-Formyltetrahydrofolate + H+ (R01655, EC 3.5.4.9). Catalysed by methylenetetrahydrofolate dehydrogenase (NADP+) / methenyltetrahydrofolate cyclohydrolase: RN70_08885.
- 5,10-Methenyltetrahydrofolate <=> 5,10-Methylenetetrahydrofolate. 5,10-Methylenetetrahydrofolate + NADP+ <=> 5,10-Methenyltetrahydrofolate + NADPH (R01220, EC 1.5.1.5). Catalysed by methylenetetrahydrofolate dehydrogenase (NADP+) / methenyltetrahydrofolate cyclohydrolase: RN70_08885.
- 5,10-Methylenetetrahydrofolate <=> 5-Methyltetrahydrofolate. 5-Methyltetrahydrofolate + NAD+ <=> 5,10-Methylenetetrahydrofolate + NADH + H+ (R07168, EC 1.5.1.54). Catalysed by methionine synthase / methylenetetrahydrofolate reductase (NADH): RN70_12185.
- (2R)-3-Sulfolactate <=> 3-Sulfopyruvate. (2R)-3-Sulfolactate + NAD+ <=> 3-Sulfopyruvate + NADH + H+ (R07136, EC 1.1.1.37). Catalysed by malate dehydrogenase: RN70_10535.
- L-Aspartate <=> 4-Phospho-L-aspartate. ATP + L-Aspartate <=> ADP + 4-Phospho-L-aspartate (R00480, EC 2.7.2.4). Catalysed by aspartate kinase: RN70_07455.
- 4-Phospho-L-aspartate <=> L-Aspartate 4-semialdehyde. L-Aspartate 4-semialdehyde + Orthophosphate + NADP+ <=> 4-Phospho-L-aspartate + NADPH + H+ (R02291, EC 1.2.1.11). Catalysed by aspartate-semialdehyde dehydrogenase: RN70_06885.
- Ascorbate <=> L-Ascorbate 6-phosphate. Protein N(pi)-phospho-L-histidine + Ascorbate <=> Protein histidine + L-Ascorbate 6-phosphate (R07671, EC 2.7.1.194). Catalysed by ascorbate PTS system EIIA or EIIAB component: RN70_01675; ascorbate PTS system EIIB component: RN70_01680; ascorbate PTS system EIIC component: RN70_01685.
- Oxaloacetate <=> Phosphoenolpyruvate. ATP + Oxaloacetate <=> ADP + Phosphoenolpyruvate + CO2 (R00341, EC 4.1.1.49). Catalysed by phosphoenolpyruvate carboxykinase (ATP): RN70_05100.
- Nitrate <=> Nitrite. Nitrate + Hydroquinone <=> Nitrite + Quinone + H2O (R09497, EC 1.7.5.1). Catalysed by nitrate reductase / nitrite oxidoreductase, alpha subunit: narZ; nitrate reductase / nitrite oxidoreductase, beta subunit: narH; nitrate reductase gamma subunit: RN70_02530.
- Thiosulfate <=> Tetrathionate. 2 Thiosulfate + Decylubiquinone <=> Tetrathionate + Decylubiquinol (R07177, EC 1.8.5.2). Catalysed by thiosulfate dehydrogenase (quinone) large subunit: RN70_00990, RN70_01655.
- Acetaldehyde <=> Acetate. Acetaldehyde + NAD+ + H2O <=> Acetate + NADH + H+ (R00710, EC 1.2.1.3). Catalysed by aldehyde dehydrogenase (NAD+): RN70_02455, RN70_03770.
- Glycolate <=> Glyoxylate. Glycolate + NAD+ <=> Glyoxylate + NADH + H+ (R00717, EC 1.1.1.26). Catalysed by glyoxylate reductase: RN70_09580.
- Pyruvate <=> Phosphoenolpyruvate. ATP + Pyruvate <=> ADP + Phosphoenolpyruvate (R00200, EC 2.7.1.40). Catalysed by pyruvate kinase: RN70_05535.
- Pyruvate <=> Acetyl-CoA. Pyruvate + CoA + NAD+ <=> Acetyl-CoA + CO2 + NADH + H+ (R00209, EC 1.2.1.104). Catalysed by pyruvate dehydrogenase E1 component subunit alpha: RN70_08740; pyruvate dehydrogenase E1 component subunit beta: RN70_08735; dihydrolipoyl dehydrogenase: RN70_06380, RN70_08725; pyruvate dehydrogenase E2 component (dihydrolipoyllysine-residue acetyltransferase): RN70_08730.
- Pyruvate <=> Acetyl-CoA. Acetyl-CoA + Formate <=> CoA + Pyruvate (R00212, EC 2.3.1.54). Catalysed by formate C-acetyltransferase: RN70_02400.
- Succinate semialdehyde <=> Succinate. Succinate semialdehyde + NAD+ + H2O <=> Succinate + NADH + H+ (R00713, EC 1.2.1.16). Catalysed by succinate-semialdehyde dehydrogenase / glutarate-semialdehyde dehydrogenase: gabD.
- Succinate semialdehyde <=> Succinate. Succinate semialdehyde + NADP+ + H2O <=> Succinate + NADPH + H+ (R00714, EC 1.2.1.16, 1.2.1.79). Catalysed by succinate-semialdehyde dehydrogenase / glutarate-semialdehyde dehydrogenase: gabD.
- (S)-3-Hydroxybutanoyl-CoA <=> Acetoacetyl-CoA. (S)-3-Hydroxybutanoyl-CoA + NADP+ <=> Acetoacetyl-CoA + NADPH + H+ (R01976, EC 1.1.1.157). Catalysed by 3-hydroxybutyryl-CoA dehydrogenase: RN70_00480.
- L-Glutamate <=> L-Glutamine. 2 L-Glutamate + NADP+ <=> L-Glutamine + 2-Oxoglutarate + NADPH + H+ (R00114, EC 1.4.1.13). Catalysed by glutamate synthase (NADPH) large chain: RN70_11745; glutamate synthase (NADPH) small chain: RN70_11740.
- L-Glutamate <=> 2-Oxoglutarate. L-Glutamate + NAD+ + H2O <=> 2-Oxoglutarate + Ammonia + NADH + H+ (R00243, EC 1.4.1.2). Catalysed by glutamate dehydrogenase: RN70_09445.
- 2-Oxoglutarate <=> Succinyl-CoA. 2-Oxoglutarate + CoA + NAD+ <=> Succinyl-CoA + CO2 + NADH + H+ (R08549, EC 1.2.1.105). Catalysed by 2-oxoglutarate dehydrogenase E1 component: RN70_06790; dihydrolipoyl dehydrogenase: RN70_06380, RN70_08725; 2-oxoglutarate dehydrogenase E2 component (dihydrolipoamide succinyltransferase): RN70_06795.
- L-Glutamyl-tRNA(Glu) <=> (S)-4-Amino-5-oxopentanoate. L-Glutamyl-tRNA(Glu) + NADPH + H+ <=> (S)-4-Amino-5-oxopentanoate + tRNA(Glu) + NADP+ (R04109, EC 1.2.1.70). Catalysed by glutamyl-tRNA reductase: RN70_05645.
- (S)-4-Amino-5-oxopentanoate <=> 5-Aminolevulinate. 5-Aminolevulinate <=> (S)-4-Amino-5-oxopentanoate (R02272, EC 5.4.3.8). Catalysed by glutamate-1-semialdehyde 2,1-aminomutase: RN70_04620, RN70_05670.
- 5-Aminolevulinate <=> Porphobilinogen. 2 5-Aminolevulinate <=> Porphobilinogen + 2 H2O (R00036, EC 4.2.1.24). Catalysed by porphobilinogen synthase: RN70_05665.
- Porphobilinogen <=> Hydroxymethylbilane. 4 Porphobilinogen + H2O <=> Hydroxymethylbilane + 4 Ammonia (R00084, EC 2.5.1.61). Catalysed by hydroxymethylbilane synthase: RN70_05655.
- Hydroxymethylbilane <=> Uroporphyrinogen III. Hydroxymethylbilane <=> Uroporphyrinogen III + H2O (R03165, EC 4.2.1.75). Catalysed by uroporphyrinogen-III synthase: RN70_05660.
- Uroporphyrinogen III <=> Precorrin 2. 2 S-Adenosyl-L-methionine + Uroporphyrinogen III <=> 2 S-Adenosyl-L-homocysteine + Precorrin 2 (R03194, EC 2.1.1.107). Catalysed by uroporphyrin-III C-methyltransferase: RN70_02510.
- 3-Phospho-D-glycerate <=> 3-Phosphonooxypyruvate. 3-Phospho-D-glycerate + NAD+ <=> 3-Phosphonooxypyruvate + NADH + H+ (R01513, EC 1.1.1.95). Catalysed by D-3-phosphoglycerate dehydrogenase / 2-oxoglutarate reductase: RN70_05390.
- D-Ribose 5-phosphate <=> 5-Phospho-alpha-D-ribose 1-diphosphate. ATP + D-Ribose 5-phosphate <=> AMP + 5-Phospho-alpha-D-ribose 1-diphosphate (R01049, EC 2.7.6.1). Catalysed by ribose-phosphate pyrophosphokinase: RN70_11590.
- D-Lysine <=> 6-Amino-2-oxohexanoate. D-Lysine + 2-Oxo acid <=> 6-Amino-2-oxohexanoate + D-Amino acid (R02851, EC 2.6.1.21). Catalysed by D-alanine transaminase: RN70_05270.
- L-Serine <=> O-Acetyl-L-serine. L-Serine + Acetyl-CoA <=> O-Acetyl-L-serine + CoA (R00586, EC 2.3.1.30). Catalysed by serine O-acetyltransferase: RN70_11320.
- Hydrogen sulfide + O-Acetyl-L-serine <=> Acetate + L-Cysteine. O-Acetyl-L-serine + Hydrogen sulfide <=> L-Cysteine + Acetate (R00897, EC 2.5.1.47). Catalysed by cysteine synthase: RN70_11495.
- L-Serine <=> 5,10-Methylenetetrahydromethanopterin. L-Serine + 5,6,7,8-Tetrahydromethanopterin <=> 5,10-Methylenetetrahydromethanopterin + Glycine + H2O (R09099, EC 2.1.2.1). Catalysed by glycine hydroxymethyltransferase: RN70_03815.
- 2-Phospho-D-glycerate <=> 3-Phospho-D-glycerate (R01518, EC 5.4.2.11, 5.4.2.12). Catalysed by 2,3-bisphosphoglycerate-dependent phosphoglycerate mutase: RN70_04235, gpmA (RN70_11115); 2,3-bisphosphoglycerate-independent phosphoglycerate mutase: RN70_10130.
- alpha-D-Glucose 6-phosphate <=> beta-D-Fructose 6-phosphate (R02740, EC 5.3.1.9). Catalysed by glucose-6-phosphate isomerase: RN70_09425.
- Formate <=> CO2. Formate + NAD+ <=> H+ + CO2 + NADH (R00519, EC 1.17.1.9). Catalysed by formate dehydrogenase major subunit: RN70_02960.
- D-Gluconic acid <=> 6-Phospho-D-gluconate. ATP + D-Gluconic acid <=> ADP + 6-Phospho-D-gluconate (R01737, EC 2.7.1.12). Catalysed by gluconokinase: RN70_04290.
- L-Aspartate 4-semialdehyde <=> (2S,4S)-4-Hydroxy-2,3,4,5-tetrahydrodipicolinate. L-Aspartate 4-semialdehyde + Pyruvate <=> (2S,4S)-4-Hydroxy-2,3,4,5-tetrahydrodipicolinate + H2O (R10147, EC 4.3.3.7). Catalysed by 4-hydroxy-tetrahydrodipicolinate synthase: RN70_06880.
- 3-Hydroxypimeloyl-CoA <=> 3-Oxopimeloyl-CoA. 3-Hydroxypimeloyl-CoA + NAD+ <=> 3-Oxopimeloyl-CoA + NADH + H+ (R05305, EC 1.1.1.35). Catalysed by 3-hydroxyacyl-CoA dehydrogenase: RN70_01590.
- 3-Oxopimeloyl-CoA <=> Glutaryl-CoA. 3-Oxopimeloyl-CoA + CoA <=> Glutaryl-CoA + Acetyl-CoA (R05586, EC 2.3.1.16). Catalysed by acetyl-CoA acyltransferase: RN70_01585.
- Urea <=> HCO3- + Ammonia. Urea + 2 H2O <=> HCO3- + 2 Ammonia (R13420, EC 3.5.1.5). Catalysed by urease subunit alpha: RN70_02120; urease subunit beta: ureB (RN70_02115); urease subunit gamma: ureA (RN70_02110).
- Ammonia <=> L-Glutamine. ATP + L-Glutamate + Ammonia <=> ADP + Orthophosphate + L-Glutamine (R00253, EC 6.3.1.2). Catalysed by glutamine synthetase: RN70_07680.
- 3'-Phosphoadenylyl sulfate <=> Adenylyl sulfate. 3'-Phosphoadenylyl sulfate + H2O <=> Adenylyl sulfate + Orthophosphate (R00508, EC 3.1.3.7). Catalysed by bifunctional oligoribonuclease and PAP phosphatase NrnA: RN70_05505.
- O-Succinyl-L-homoserine + Hydrogen sulfide <=> L-Homocysteine + Succinate (R01288, EC 2.5.1.48). Catalysed by cystathionine gamma-synthase: RN70_12175.
- Carbamoyl phosphate <=> Ammonia + CO2. ATP + Ammonia + HCO3- <=> ADP + Carbamoyl phosphate + H2O (R00150, EC 2.7.2.2). Catalysed by carbamate kinase: RN70_00640, RN70_00850.
- D-Glucose 1-phosphate <=> UDP-glucose. UTP + D-Glucose 1-phosphate <=> Diphosphate + UDP-glucose (R00289, EC 2.7.7.9). Catalysed by UTP--glucose-1-phosphate uridylyltransferase: RN70_01775.
- (R)-Lactate <=> Pyruvate. (R)-Lactate + NAD+ <=> Pyruvate + NADH + H+ (R00704, EC 1.1.1.28). Catalysed by D-lactate dehydrogenase: RN70_10055.
- Ethanol <=> Acetaldehyde. Ethanol + NAD+ <=> Acetaldehyde + NADH + H+ (R00754, EC 1.1.1.1). Catalysed by acetaldehyde dehydrogenase / alcohol dehydrogenase: RN70_01040.
- D-Fructose 1-phosphate <=> Glycerone phosphate. D-Fructose 1-phosphate <=> Glycerone phosphate + D-Glyceraldehyde (R02568, EC 4.1.2.13). Catalysed by fructose-bisphosphate aldolase, class I: RN70_01735; fructose-bisphosphate aldolase, class II: RN70_03755.
- alpha-D-Glucose <=> beta-D-Glucose (R01602, EC 5.1.3.3). Catalysed by aldose 1-epimerase: RN70_02810.
- beta-D-Glucose <=> beta-D-Glucose 6-phosphate. ATP + beta-D-Glucose <=> ADP + beta-D-Glucose 6-phosphate (R01600, EC 2.7.1.2). Catalysed by glucokinase: RN70_06230.
- alpha-D-Glucose <=> alpha-D-Glucose 6-phosphate. ATP + alpha-D-Glucose <=> ADP + alpha-D-Glucose 6-phosphate (R01786, EC 2.7.1.2). Catalysed by glucokinase: RN70_06230.
- D-Glucose 1-phosphate <=> alpha-D-Glucose 6-phosphate (R00959, EC 5.4.2.2). Catalysed by phosphoglucomutase: RN70_08985.
- Butanal <=> Butanoyl-CoA. Butanal + CoA + NAD+ <=> Butanoyl-CoA + NADH + H+ (R01172, EC 1.2.1.10). Catalysed by acetaldehyde dehydrogenase / alcohol dehydrogenase: RN70_01040.
- Benzoyl phosphate <=> Benzoate. Benzoyl phosphate + H2O <=> Benzoate + Orthophosphate (R01421, EC 3.6.1.7). Catalysed by acylphosphatase: RN70_06840.
- L-Homoserine <=> O-Phospho-L-homoserine. ATP + L-Homoserine <=> ADP + O-Phospho-L-homoserine (R01771, EC 2.7.1.39). Catalysed by homoserine kinase: RN70_07440.
- O-Phospho-L-homoserine <=> L-Threonine. O-Phospho-L-homoserine + H2O <=> L-Threonine + Orthophosphate (R01466, EC 4.2.3.1). Catalysed by threonine synthase: RN70_07445.
- L-Homoserine <=> L-Aspartate 4-semialdehyde. L-Homoserine + NAD+ <=> L-Aspartate 4-semialdehyde + NADH + H+ (R01773, EC 1.1.1.3). Catalysed by homoserine dehydrogenase: RN70_07450.
- L-Homoserine <=> L-Aspartate 4-semialdehyde. L-Homoserine + NADP+ <=> L-Aspartate 4-semialdehyde + NADPH + H+ (R01775, EC 1.1.1.3). Catalysed by homoserine dehydrogenase: RN70_07450.
- L-Homoserine <=> O-Succinyl-L-homoserine. Succinyl-CoA + L-Homoserine <=> CoA + O-Succinyl-L-homoserine (R01777, EC 2.3.1.46). Catalysed by homoserine O-acetyltransferase/O-succinyltransferase: RN70_00070.
- (S)-Lactate <=> Pyruvate. (S)-Lactate + NAD+ <=> Pyruvate + NADH + H+ (R00703, EC 1.1.1.27). Catalysed by L-lactate dehydrogenase: RN70_01150, RN70_02565, RN70_05210.
- N-Succinyl-LL-2,6-diaminoheptanedioate <=> LL-2,6-Diaminoheptanedioate. N-Succinyl-LL-2,6-diaminoheptanedioate + H2O <=> Succinate + LL-2,6-Diaminoheptanedioate (R02734, EC 3.5.1.18). Catalysed by succinyl-diaminopimelate desuccinylase: RN70_05265.
- meso-2,6-Diaminoheptanedioate <=> L-Lysine. meso-2,6-Diaminoheptanedioate <=> L-Lysine + CO2 (R00451, EC 4.1.1.20). Catalysed by diaminopimelate decarboxylase: RN70_06855.
- D-Fructose <=> D-Fructose 1-phosphate. Protein N(pi)-phospho-L-histidine + D-Fructose <=> Protein histidine + D-Fructose 1-phosphate (R03232, EC 2.7.1.202). Catalysed by fructose PTS system EIIBC or EIIC component: RN70_10490.
- 7-Methyl-3-oxo-6-octenoyl-CoA <=> 5-Methylhex-4-enoyl-CoA + Acetyl-CoA. 7-Methyl-3-oxo-6-octenoyl-CoA + CoA <=> 5-Methylhex-4-enoyl-CoA + Acetyl-CoA (R08091, EC 2.3.1.16). Catalysed by acetyl-CoA acyltransferase: RN70_01585.
- 5-Methyl-3-oxo-4-hexenoyl-CoA <=> 3-Methylcrotonyl-CoA. 5-Methyl-3-oxo-4-hexenoyl-CoA + CoA <=> 3-Methylcrotonyl-CoA + Acetyl-CoA (R08095, EC 2.3.1.16). Catalysed by acetyl-CoA acyltransferase: RN70_01585.
- 2,3,4,5-Tetrahydrodipicolinate <=> (2S,4S)-4-Hydroxy-2,3,4,5-tetrahydrodipicolinate. 2,3,4,5-Tetrahydrodipicolinate + NAD+ + H2O <=> (2S,4S)-4-Hydroxy-2,3,4,5-tetrahydrodipicolinate + NADH + H+ (R04198, EC 1.17.1.8). Catalysed by 4-hydroxy-tetrahydrodipicolinate reductase: RN70_06875.
- 2,3,4,5-Tetrahydrodipicolinate <=> (2S,4S)-4-Hydroxy-2,3,4,5-tetrahydrodipicolinate. 2,3,4,5-Tetrahydrodipicolinate + NADP+ + H2O <=> (2S,4S)-4-Hydroxy-2,3,4,5-tetrahydrodipicolinate + NADPH + H+ (R04199, EC 1.17.1.8). Catalysed by 4-hydroxy-tetrahydrodipicolinate reductase: RN70_06875.
- Chloroacetaldehyde <=> Chloroacetic acid. Chloroacetaldehyde + NAD+ + H2O <=> Chloroacetic acid + NADH + H+ (R05286, EC 1.2.1.3). Catalysed by aldehyde dehydrogenase (NAD+): RN70_02455, RN70_03770.
- trans-3-Chloro-2-propene-1-ol <=> trans-3-Chloroallyl aldehyde. trans-3-Chloro-2-propene-1-ol + NAD+ <=> trans-3-Chloroallyl aldehyde + NADH + H+ (R05233, EC 1.1.1.1). Catalysed by acetaldehyde dehydrogenase / alcohol dehydrogenase: RN70_01040.
- trans-3-Chloroallyl aldehyde <=> trans-3-Chloroacrylic acid. trans-3-Chloroallyl aldehyde + H2O <=> trans-3-Chloroacrylic acid + 2 H+ (R05237, EC 1.2.1.3). Catalysed by aldehyde dehydrogenase (NAD+): RN70_02455, RN70_03770.
- cis-3-Chloro-2-propene-1-ol <=> cis-3-Chloroallyl aldehyde. cis-3-Chloro-2-propene-1-ol + NAD+ <=> cis-3-Chloroallyl aldehyde + NADH + H+ (R05234, EC 1.1.1.1). Catalysed by acetaldehyde dehydrogenase / alcohol dehydrogenase: RN70_01040.
- cis-3-Chloroallyl aldehyde <=> cis-3-Chloroacrylic acid. cis-3-Chloroallyl aldehyde + H2O <=> cis-3-Chloroacrylic acid + 2 H+ (R05238, EC 1.2.1.3). Catalysed by aldehyde dehydrogenase (NAD+): RN70_02455, RN70_03770.
- Benzoylacetyl-CoA <=> Benzoyl-CoA. Benzoylacetyl-CoA + CoA <=> Benzoyl-CoA + Acetyl-CoA (R05506, EC 2.3.1.16). Catalysed by acetyl-CoA acyltransferase: RN70_01585.
- Lactoyl-CoA <=> (S)-Lactate. Lactoyl-CoA + Acetate <=> (S)-Lactate + Acetyl-CoA (R05508, EC 2.8.3.1). Catalysed by propionate CoA-transferase: RN70_01605.
- 1-Hydroxymethylnaphthalene <=> 1-Naphthaldehyde. 1-Hydroxymethylnaphthalene + NAD+ <=> 1-Naphthaldehyde + NADH + H+ (R06917, EC 1.1.1.1). Catalysed by acetaldehyde dehydrogenase / alcohol dehydrogenase: RN70_01040.
- (2-Naphthyl)methanol <=> 2-Naphthaldehyde. (2-Naphthyl)methanol + NAD+ <=> 2-Naphthaldehyde + NADH + H+ (R06927, EC 1.1.1.1). Catalysed by acetaldehyde dehydrogenase / alcohol dehydrogenase: RN70_01040.
- Methanesulfonic acid <=> Sulfite. Methanesulfonic acid + Reduced FMN + Oxygen <=> FMN + Sulfite + H2O + Formaldehyde (R10206, EC 1.14.14.34, 1.14.14.5). Catalysed by FMN reductase: RN70_01500.
- 3,24-Dioxocholest-4-en-26-oyl-CoA <=> 3-Oxochol-4-en-24-oyl-CoA. 3,24-Dioxocholest-4-en-26-oyl-CoA + CoA <=> 3-Oxochol-4-en-24-oyl-CoA + Propanoyl-CoA (R13467, EC 2.3.1.16). Catalysed by acetyl-CoA acyltransferase: RN70_01585.
- 3,22-Dioxochol-4-en-24-oyl-CoA <=> 3-Oxopregnene-20-carboxyl-CoA. 3,22-Dioxochol-4-en-24-oyl-CoA + CoA <=> 3-Oxopregnene-20-carboxyl-CoA + Acetyl-CoA (R13471, EC 2.3.1.16). Catalysed by acetyl-CoA acyltransferase: RN70_01585.
- 3-[(3aS,4S,5R,7aS)-5-Hydroxy-7a-methyl-1-oxooctahydro-1H-inden-4-yl]-3-oxopropanoyl-CoA <=> (3aS,4S,5R,7aS)-5-Hydroxy-7a-methyl-1-oxooctahydro-1H-indene-4-carboxyl-CoA + Acetyl-CoA. 3-[(3aS,4S,5R,7aS)-5-Hydroxy-7a-methyl-1-oxooctahydro-1H-inden-4-yl]-3-oxopropanoyl-CoA + CoA <=> (3aS,4S,5R,7aS)-5-Hydroxy-7a-methyl-1-oxooctahydro-1H-indene-4-carboxyl-CoA + Acetyl-CoA (R13479, EC 2.3.1.16). Catalysed by acetyl-CoA acyltransferase: RN70_01585.
- 9-Carboxy-6-methyl-3,7-dioxononanoyl-CoA <=> 7-Carboxy-4-methyl-5-oxoheptanoyl-CoA. 9-Carboxy-6-methyl-3,7-dioxononanoyl-CoA + CoA <=> 7-Carboxy-4-methyl-5-oxoheptanoyl-CoA + Acetyl-CoA (R13483, EC 2.3.1.16). Catalysed by acetyl-CoA acyltransferase: RN70_01585.

Modules complete in this genome:
- Formaldehyde assimilation, ribulose monophosphate pathway (M00345)
- Pentose phosphate pathway (Pentose phosphate cycle) (M00004)
- Pentose phosphate pathway, oxidative phase, glucose-6P => ribulose-5P (M00006)
- Pentose phosphate pathway, non-oxidative phase, fructose-6P => ribose-5P (M00007)
- Phosphate acetyltransferase-acetate kinase pathway, acetyl-CoA => acetate (M00579)
- Pentose phosphate pathway, archaea, fructose-6P => ribose-5P (M00580)
